KBase model GCF_001027025.1: Transport
Organism: Kosmotoga pacifica
42 reactions and 36 genes.
The model file names no subsystems; reactions are grouped by the subsystem or pathway that their identifiers have in BiGG, VMH, KEGG or MetaCyc, so a group may be only a fragment of its pathway.

1. Transport of dicarboxylates, extracellular, EC 2.A.56.-.-
   H+ [extracellular space] + Fumarate [extracellular space] <-> H+ [cytosol] + Fumarate [cytosol]
   Genes: IX53_RS05735 and IX53_RS03570

2. Transport of succinate, extracellular, EC 2.A.56.-.-
   Succinate [extracellular space] + H+ [extracellular space] <-> Succinate [cytosol] + H+ [cytosol]
   Genes: IX53_RS05735 and IX53_RS03570

3. Lead (Pb+2) ABC transporter
   H2O [cytosol] + ATP [cytosol] + Pb [cytosol] -> ADP [cytosol] + Phosphate [cytosol] + H+ [cytosol] + Pb [extracellular space]
   Genes: IX53_RS07675 and IX53_RS05270 and IX53_RS09550

4. oligopeptide-transporting ATPase, EC 3.6.3.23, 3.A.1.5.-
   H2O [cytosol] + ATP [cytosol] + L-alanylglycine [extracellular space] -> ADP [cytosol] + Phosphate [cytosol] + H+ [cytosol] + L-alanylglycine [cytosol]
   Genes: (IX53_RS03345 and IX53_RS08305 and IX53_RS04310 and IX53_RS02325) or (IX53_RS03360 and IX53_RS04320) or (IX53_RS04315 and IX53_RS02320 and IX53_RS03340) or (IX53_RS04330 and IX53_RS03440 and IX53_RS02305) or (IX53_RS04335 and IX53_RS08325 and IX53_RS03350)

5. Dipeptide transport via ABC system (ala-thr), EC 3.A.1.5.-
   H2O [cytosol] + ATP [cytosol] + ala-L-Thr-L [extracellular space] -> ADP [cytosol] + Phosphate [cytosol] + H+ [cytosol] + ala-L-Thr-L [cytosol]
   Genes: (IX53_RS03345 and IX53_RS04310 and IX53_RS02325 and IX53_RS08305) or (IX53_RS03360 and IX53_RS04320) or (IX53_RS04315 and IX53_RS02320 and IX53_RS03340) or (IX53_RS04330 and IX53_RS03440 and IX53_RS02305) or (IX53_RS03350 and IX53_RS04335 and IX53_RS08325)

6. phosphate ABC transporter permease protein
   PPi [cytosol] + H+ [cytosol] -> PPi [extracellular space] + H+ [extracellular space]
   Genes: IX53_RS01235 and IX53_RS05225

7. Dipeptide transport via ABC system (ala-glu), EC 3.A.1.5.-
   H2O [cytosol] + ATP [cytosol] + ala-L-glu-L [extracellular space] -> ADP [cytosol] + Phosphate [cytosol] + H+ [cytosol] + ala-L-glu-L [cytosol]
   Genes: (IX53_RS03345 and IX53_RS08305 and IX53_RS04310 and IX53_RS02325) or (IX53_RS03360 and IX53_RS04320) or (IX53_RS04315 and IX53_RS02320 and IX53_RS03340) or (IX53_RS04330 and IX53_RS03440 and IX53_RS02305) or (IX53_RS04335 and IX53_RS08325 and IX53_RS03350)

8. chromate transport out via proton antiport, EC 2.A.51.-.-
   H+ [extracellular space] + chromate [cytosol] <-> H+ [cytosol] + chromate [extracellular space]
   Genes: IX53_RS06065

9. oligopeptide-transporting ATPase, EC 3.6.3.23, 3.A.1.5.-
   H2O [cytosol] + ATP [cytosol] + Cys-Gly [extracellular space] -> ADP [cytosol] + Phosphate [cytosol] + H+ [cytosol] + Cys-Gly [cytosol]
   Genes: (IX53_RS03345 and IX53_RS04310 and IX53_RS02325 and IX53_RS08305) or (IX53_RS03360 and IX53_RS04320) or (IX53_RS04315 and IX53_RS02320 and IX53_RS03340) or (IX53_RS04330 and IX53_RS03440 and IX53_RS02305) or (IX53_RS04335 and IX53_RS08325 and IX53_RS03350)

10. Ammonia transport via diffusion
   NH3 [extracellular space] <-> NH3 [cytosol]
   Genes: IX53_RS01825

11. oligopeptide-transporting ATPase, EC 3.6.3.23, 3.A.1.5.-
   H2O [cytosol] + ATP [cytosol] + Gly-Met [extracellular space] -> ADP [cytosol] + Phosphate [cytosol] + H+ [cytosol] + Gly-Met [cytosol]
   Genes: (IX53_RS08305 and IX53_RS03345 and IX53_RS02325 and IX53_RS04310) or (IX53_RS03360 and IX53_RS04320) or (IX53_RS04315 and IX53_RS02320 and IX53_RS03340) or (IX53_RS04330 and IX53_RS03440 and IX53_RS02305) or (IX53_RS04335 and IX53_RS08325 and IX53_RS03350)

12. oligopeptide-transporting ATPase, EC 3.6.3.23, 3.A.1.5.-
   H2O [cytosol] + ATP [cytosol] + ala-L-asp-L [extracellular space] -> ADP [cytosol] + Phosphate [cytosol] + H+ [cytosol] + ala-L-asp-L [cytosol]
   Genes: (IX53_RS03345 and IX53_RS08305 and IX53_RS04310 and IX53_RS02325) or (IX53_RS03360 and IX53_RS04320) or (IX53_RS04315 and IX53_RS02320 and IX53_RS03340) or (IX53_RS04330 and IX53_RS03440 and IX53_RS02305) or (IX53_RS04335 and IX53_RS03350 and IX53_RS08325)

13. Gly-Phe ABC transporters, EC 3.A.1.5.-
   H2O [cytosol] + ATP [cytosol] + Gly-Phe [extracellular space] -> ADP [cytosol] + Phosphate [cytosol] + H+ [cytosol] + Gly-Phe [cytosol]
   Genes: (IX53_RS03345 and IX53_RS08305 and IX53_RS04310 and IX53_RS02325) or (IX53_RS03360 and IX53_RS04320) or (IX53_RS04315 and IX53_RS02320 and IX53_RS03340) or (IX53_RS04330 and IX53_RS03440 and IX53_RS02305) or (IX53_RS04335 and IX53_RS08325 and IX53_RS03350)

14. Gly-Cys ABC transporters, EC 3.A.1.5.-
   H2O [cytosol] + ATP [cytosol] + Gly-Cys [extracellular space] -> ADP [cytosol] + Phosphate [cytosol] + H+ [cytosol] + Gly-Cys [cytosol]
   Genes: (IX53_RS03345 and IX53_RS08305 and IX53_RS04310 and IX53_RS02325) or (IX53_RS03360 and IX53_RS04320) or (IX53_RS04315 and IX53_RS02320 and IX53_RS03340) or (IX53_RS04330 and IX53_RS03440 and IX53_RS02305) or (IX53_RS04335 and IX53_RS08325 and IX53_RS03350)

15. oligopeptide-transporting ATPase, EC 3.6.3.23, 3.A.1.5.-
   H2O [cytosol] + ATP [cytosol] + Gly-Gln [extracellular space] -> ADP [cytosol] + Phosphate [cytosol] + H+ [cytosol] + Gly-Gln [cytosol]
   Genes: (IX53_RS04310 and IX53_RS02325 and IX53_RS08305 and IX53_RS03345) or (IX53_RS03360 and IX53_RS04320) or (IX53_RS04315 and IX53_RS02320 and IX53_RS03340) or (IX53_RS04330 and IX53_RS03440 and IX53_RS02305) or (IX53_RS04335 and IX53_RS08325 and IX53_RS03350)

16. ATP phosphohydrolase (vitamin B12-importing), EC 3.6.3.33
   H2O [cytosol] + ATP [cytosol] + Vitamin B12r [extracellular space] -> ADP [cytosol] + Phosphate [cytosol] + H+ [cytosol] + Vitamin B12r [cytosol]
   Genes: IX53_RS03155 and IX53_RS03150

17. monosaccharide-transporting ATPase, EC 3.6.3.17
   H2O [cytosol] + ATP [cytosol] + Thyminose [extracellular space] -> ADP [cytosol] + Phosphate [cytosol] + H+ [cytosol] + Thyminose [cytosol]
   Genes: IX53_RS07375 and IX53_RS07385 and IX53_RS03520 and IX53_RS07365 and IX53_RS07380

18. Arsenate transporter
   Arsenate [cytosol] -> Arsenate [extracellular space]
   Genes: IX53_RS05250

19. Inorganic phosphate transporter, EC 2.A.20.-.-
   Phosphate [extracellular space] + H+ [extracellular space] <-> Phosphate [cytosol] + H+ [cytosol]
   Genes: IX53_RS01235 and IX53_RS05225

20. Gly-Try ABC transporters, EC 3.A.1.5.-
   H2O [cytosol] + ATP [cytosol] + Gly-Tyr [extracellular space] -> ADP [cytosol] + Phosphate [cytosol] + H+ [cytosol] + Gly-Tyr [cytosol]
   Genes: (IX53_RS08305 and IX53_RS03345 and IX53_RS02325 and IX53_RS04310) or (IX53_RS03360 and IX53_RS04320) or (IX53_RS04315 and IX53_RS02320 and IX53_RS03340) or (IX53_RS04330 and IX53_RS03440 and IX53_RS02305) or (IX53_RS04335 and IX53_RS08325 and IX53_RS03350)

21. cobalt transport in/out via permease (no H+)
   Co2+ [cytosol] <-> Co2+ [extracellular space]
   Genes: IX53_RS05990

22. oligopeptide-transporting ATPase, EC 3.6.3.23, 3.A.1.5.-
   H2O [cytosol] + ATP [cytosol] + Ala-Leu [extracellular space] -> ADP [cytosol] + Phosphate [cytosol] + H+ [cytosol] + Ala-Leu [cytosol]
   Genes: (IX53_RS03345 and IX53_RS08305 and IX53_RS04310 and IX53_RS02325) or (IX53_RS03360 and IX53_RS04320) or (IX53_RS04315 and IX53_RS02320 and IX53_RS03340) or (IX53_RS04330 and IX53_RS03440 and IX53_RS02305) or (IX53_RS04335 and IX53_RS08325 and IX53_RS03350)

23. oligopeptide-transporting ATPase, EC 3.6.3.23
   H2O [cytosol] + ATP [cytosol] + gly-asp-L [extracellular space] -> ADP [cytosol] + Phosphate [cytosol] + H+ [cytosol] + gly-asp-L [cytosol]
   Genes: (IX53_RS03345 and IX53_RS08305 and IX53_RS04310 and IX53_RS02325) or (IX53_RS03360 and IX53_RS04320) or (IX53_RS04315 and IX53_RS02320 and IX53_RS03340) or (IX53_RS04330 and IX53_RS03440 and IX53_RS02305) or (IX53_RS04335 and IX53_RS08325 and IX53_RS03350)

24. Dipeptide transport via ABC system (gly-pro-L), EC 3.A.1.5.-
   H2O [cytosol] + ATP [cytosol] + gly-pro-L [extracellular space] -> ADP [cytosol] + Phosphate [cytosol] + H+ [cytosol] + gly-pro-L [cytosol]
   Genes: (IX53_RS08305 and IX53_RS03345 and IX53_RS02325 and IX53_RS04310) or (IX53_RS03360 and IX53_RS04320) or (IX53_RS04315 and IX53_RS02320 and IX53_RS03340) or (IX53_RS04330 and IX53_RS03440 and IX53_RS02305) or (IX53_RS03350 and IX53_RS04335 and IX53_RS08325)

25. D-ribose transport out via ABC system, EC 3.A.1.2.-
   H2O [cytosol] + ATP [cytosol] + D-Ribose [cytosol] -> ADP [cytosol] + Phosphate [cytosol] + H+ [cytosol] + D-Ribose [extracellular space]
   Genes: IX53_RS07375 and IX53_RS07385 and IX53_RS03520 and IX53_RS07365 and IX53_RS07380

26. Gly-Leu ABC transporters, EC 3.A.1.5.-
   H2O [cytosol] + ATP [cytosol] + Gly-Leu [extracellular space] -> ADP [cytosol] + Phosphate [cytosol] + H+ [cytosol] + Gly-Leu [cytosol]
   Genes: (IX53_RS03345 and IX53_RS08305 and IX53_RS04310 and IX53_RS02325) or (IX53_RS03360 and IX53_RS04320) or (IX53_RS04315 and IX53_RS02320 and IX53_RS03340) or (IX53_RS04330 and IX53_RS03440 and IX53_RS02305) or (IX53_RS04335 and IX53_RS08325 and IX53_RS03350)

27. Biotin ABC transporter
   H2O [cytosol] + ATP [cytosol] + BIOT [extracellular space] -> ADP [cytosol] + Phosphate [cytosol] + H+ [cytosol] + BIOT [cytosol]
   Genes: IX53_RS06340

28. O2 transport via diffusion
   O2 [extracellular space] <-> O2 [cytosol]

29. Vitamin ABC transport
   H2O [cytosol] + ATP [cytosol] + Vitamin B12 [extracellular space] -> ADP [cytosol] + Phosphate [cytosol] + H+ [cytosol] + Vitamin B12 [cytosol]
   Genes: IX53_RS03155 and IX53_RS03150

30. Dipeptide transport via ABC system (gly-glu)
   H2O [cytosol] + ATP [cytosol] + gly-glu-L [extracellular space] -> ADP [cytosol] + Phosphate [cytosol] + H+ [cytosol] + gly-glu-L [cytosol]
   Genes: (IX53_RS03345 and IX53_RS04310 and IX53_RS02325 and IX53_RS08305) or (IX53_RS03360 and IX53_RS04320) or (IX53_RS04315 and IX53_RS02320 and IX53_RS03340) or (IX53_RS04330 and IX53_RS03440 and IX53_RS02305) or (IX53_RS03350 and IX53_RS04335 and IX53_RS08325)

31. oligopeptide-transporting ATPase, EC 3.6.3.23, 3.A.1.5.-
   H2O [cytosol] + ATP [cytosol] + Ala-Gln [extracellular space] -> ADP [cytosol] + Phosphate [cytosol] + H+ [cytosol] + Ala-Gln [cytosol]
   Genes: (IX53_RS03345 and IX53_RS08305 and IX53_RS04310 and IX53_RS02325) or (IX53_RS03360 and IX53_RS04320) or (IX53_RS04315 and IX53_RS02320 and IX53_RS03340) or (IX53_RS04330 and IX53_RS03440 and IX53_RS02305) or (IX53_RS04335 and IX53_RS08325 and IX53_RS03350)

32. Uracil permease, EC 2.A.40.-.-
   H+ [extracellular space] + Uracil [extracellular space] <-> H+ [cytosol] + Uracil [cytosol]
   Genes: IX53_RS00360 and IX53_RS06430

33. Dipeptide transport via ABC system (met-ala), EC 3.A.1.5.-
   H2O [cytosol] + ATP [cytosol] + met-L-ala-L [extracellular space] -> ADP [cytosol] + Phosphate [cytosol] + H+ [cytosol] + met-L-ala-L [cytosol]
   Genes: (IX53_RS03345 and IX53_RS08305 and IX53_RS04310 and IX53_RS02325) or (IX53_RS03360 and IX53_RS04320) or (IX53_RS04315 and IX53_RS02320 and IX53_RS03340) or (IX53_RS04330 and IX53_RS03440 and IX53_RS02305) or (IX53_RS04335 and IX53_RS08325 and IX53_RS03350)

34. Dipeptide transport via ABC system (gly-asn), EC 3.A.1.5.-
   H2O [cytosol] + ATP [cytosol] + gly-asn-L [extracellular space] -> ADP [cytosol] + Phosphate [cytosol] + H+ [cytosol] + gly-asn-L [cytosol]
   Genes: (IX53_RS03345 and IX53_RS08305 and IX53_RS04310 and IX53_RS02325) or (IX53_RS03360 and IX53_RS04320) or (IX53_RS04315 and IX53_RS02320 and IX53_RS03340) or (IX53_RS04330 and IX53_RS03440 and IX53_RS02305) or (IX53_RS04335 and IX53_RS03350 and IX53_RS08325)

35. oligopeptide-transporting ATPase, EC 3.6.3.23, 3.A.1.5.-
   H2O [cytosol] + ATP [cytosol] + Ala-His [extracellular space] -> ADP [cytosol] + Phosphate [cytosol] + H+ [cytosol] + Ala-His [cytosol]
   Genes: (IX53_RS08305 and IX53_RS03345 and IX53_RS02325 and IX53_RS04310) or (IX53_RS03360 and IX53_RS04320) or (IX53_RS04315 and IX53_RS02320 and IX53_RS03340) or (IX53_RS04330 and IX53_RS03440 and IX53_RS02305) or (IX53_RS04335 and IX53_RS08325 and IX53_RS03350)

36. CO2 transporter via diffusion
   CO2 [extracellular space] <-> CO2 [cytosol]

37. chlorideion transport out via diffusion
   Cl- [extracellular space] -> Cl- [cytosol]

38. sulfate transport in via proton symport, EC 2.A.53.-.-
   Sulfate [extracellular space] + H+ [extracellular space] -> Sulfate [cytosol] + H+ [cytosol]

39. Copper transport via ABC system
   H2O [cytosol] + ATP [cytosol] + Cu2+ [extracellular space] -> ADP [cytosol] + Phosphate [cytosol] + Cu2+ [cytosol] + H+ [cytosol]
   Genes: IX53_RS07675 and IX53_RS05270 and IX53_RS09550

40. Copper-transporting ATPase, EC 3.6.3.-, 3.6.3.4, 3.A.3.-.-
   H2O [cytosol] + ATP [cytosol] + Cu2+ [cytosol] -> ADP [cytosol] + Phosphate [cytosol] + Cu2+ [extracellular space] + H+ [cytosol]
   Genes: IX53_RS07675 and IX53_RS05270 and IX53_RS09550

41. Mg2+-importing ATPase, EC 3.6.3.2, 7.2.2.m
   H2O [cytosol] + ATP [cytosol] + Mg [extracellular space] -> ADP [cytosol] + Phosphate [cytosol] + H+ [cytosol] + Mg [cytosol]

42. magnesium transport in/out via permease (no H+), EC 1.A.35.-.-
   Mg [cytosol] <-> Mg [extracellular space]
   Genes: IX53_RS05990

Genes: IX53_RS05735, IX53_RS03570, IX53_RS07675, IX53_RS05270, IX53_RS09550, IX53_RS03345, IX53_RS08305, IX53_RS04310, IX53_RS02325, IX53_RS03360, IX53_RS04320, IX53_RS04315, IX53_RS02320, IX53_RS03340, IX53_RS04330, IX53_RS03440, IX53_RS02305, IX53_RS04335, IX53_RS08325, IX53_RS03350, IX53_RS01235, IX53_RS05225, IX53_RS06065, IX53_RS01825, IX53_RS03155, IX53_RS03150, IX53_RS07375, IX53_RS07385, IX53_RS03520, IX53_RS07365, IX53_RS07380, IX53_RS05250, IX53_RS05990, IX53_RS06340, IX53_RS00360, IX53_RS06430